One subsystem of Path2Models BMID000000141364, a genome-scale metabolic model of Corynebacterium diphtheriae (strain 31A): 1 reaction and 2 genes.
The model assigns no subsystems; reactions are grouped by the KEGG pathway of their KEGG reaction, so a group may be only a fragment of its pathway. Arrows are two-way because the pipeline did not curate directions.

1. dTDPglucose 4,6-hydro-lyase, EC 4.2.1.46
   H2O + dTDP-4-dehydro-6-deoxy-alpha-D-glucose <=> dTDP-alpha-D-glucose  (intracellular)
   Genes: CD31A_0365 or MetaCyc_GH9X_379_MONOMER
   KEGG R06513

Genes: CD31A_0365, MetaCyc_GH9X_379_MONOMER

Subsystem: Biosynthesis of vancomycin group antibiotics